One subsystem of 1260223.3 (emmamglass/Bacterial_Pathogens_GENRE_Database), a genome-scale metabolic model of Chlamydia trachomatis IU888: 8 reactions and 3 genes.
The model file names no subsystems; reactions are grouped by the subsystem or pathway that their identifiers have in BiGG, VMH, KEGG or MetaCyc, so a group may be only a fragment of its pathway.
Gene identifiers with a prefix, such as ctrd:SOTOND1_00828, appear to be sequence matches in KEGG and can belong to other species.

1. L-Valine:NAD+ oxidoreductase(deaminating), EC 1.4.1.-, 1.4.1.23, 1.4.1.9
   H2O + NAD + L-Valine <-> 3-Methyl-2-oxobutanoate + NADH + NH3 + H+  (cytosol)
   Genes: ctrd:SOTOND1_00828

2. 3-methyl-2-oxobutanoate dehydrogenase, EC 1.2.4.4
   TPP + H+ + 3-Methyl-2-oxobutanoate <-> CO2 + 2-Methyl-1-hydroxypropyl-TPP  (cytosol)
   Genes: ctr:CT_340 or sta:STHERM_c19760

3. 3-methyl-2-oxobutanoate dehydrogenase, 2-Methyl-1-hydroxypropyl-ThPP transforming, EC 1.2.4.4
   2-Methyl-1-hydroxypropyl-TPP + Lipoamide <-> TPP + S-(2-Methylpropionyl)-dihydrolipoamide  (cytosol)
   Genes: ctr:CT_340 or sta:STHERM_c19760

4. 3-methyl-2-oxobutanoate dehydrogenase, 4-Methyl-2-oxopentanoate transforming, EC 1.2.4.4
   TPP + H+ + 4MOP <-> 3-Methyl-1-hydroxybutyl-TPP + CO2  (cytosol)
   Genes: ctr:CT_340 or sta:STHERM_c19760

5. rxn07433, EC 1.2.4.4
   Lipoamide + 3-Methyl-1-hydroxybutyl-TPP <-> S-(3-Methylbutanoyl)-dihydrolipoamide-E + TPP + H+  (cytosol)
   Genes: ctr:CT_340 or sta:STHERM_c19760

6. rxn07435, EC 1.2.4.4
   2-Methyl-1-hydroxybutyl-TPP + Lipoamide <-> S-(2-Methylbutanoyl)-dihydrolipoamide-E + TPP + H+  (cytosol)
   Genes: ctr:CT_340 or sta:STHERM_c19760

7. 3-methyl-2-oxobutanoate dehydrogenase, 3-Methyl-2-oxopentanoate transforming, EC 1.2.4.4
   TPP + H+ + 3MOP <-> CO2 + 2-Methyl-1-hydroxybutyl-TPP  (cytosol)
   Genes: ctr:CT_340 or sta:STHERM_c19760

8. L-leucine:NAD+ oxidoreductase(deaminating), EC 1.4.1.9
   L-Leucine + H2O + NAD <-> 4MOP + NADH + NH3 + H+  (cytosol)
   Genes: ctrd:SOTOND1_00828

Genes: ctrd:SOTOND1_00828, ctr:CT_340, sta:STHERM_c19760

Subsystem: Valine, leucine and isoleucine degradation